Glycerol-3-phosphate dehydrogenase [NAD(+)], cytoplasmic (gene GPD1, UniProt P21695, HMDBP00837, locus 12q12-q13); also called GPD-C, GPDH-C (part 5 of 162)

Organism: Homo sapiens

Pathways
Cardiolipin Biosynthesis CL(16:1(9Z)/22:6(4Z,7Z,10Z,13Z,16Z,19Z)/22:5(4Z,7Z,10Z,13Z,16Z)/22:5(7Z,10Z,13Z,16Z,19Z)) (SMP27913); Cardiolipin Biosynthesis CL(16:1(9Z)/22:6(4Z,7Z,10Z,13Z,16Z,19Z)/22:5(4Z,7Z,10Z,13Z,16Z)/22:6(4Z,7Z,10Z,13Z,16Z,19Z)) (SMP27914); Cardiolipin Biosynthesis CL(16:1(9Z)/22:6(4Z,7Z,10Z,13Z,16Z,19Z)/22:5(7Z,10Z,13Z,16Z,19Z)/16:1(9Z)) (SMP27915); Cardiolipin Biosynthesis CL(16:1(9Z)/22:6(4Z,7Z,10Z,13Z,16Z,19Z)/22:5(7Z,10Z,13Z,16Z,19Z)/22:5(4Z,7Z,10Z,13Z,16Z)) (SMP27916); Cardiolipin Biosynthesis CL(16:1(9Z)/22:6(4Z,7Z,10Z,13Z,16Z,19Z)/22:5(7Z,10Z,13Z,16Z,19Z)/22:5(7Z,10Z,13Z,16Z,19Z)) (SMP27917); Cardiolipin Biosynthesis CL(16:1(9Z)/22:6(4Z,7Z,10Z,13Z,16Z,19Z)/22:5(7Z,10Z,13Z,16Z,19Z)/22:6(4Z,7Z,10Z,13Z,16Z,19Z)) (SMP27918); Cardiolipin Biosynthesis CL(16:1(9Z)/22:6(4Z,7Z,10Z,13Z,16Z,19Z)/22:6(4Z,7Z,10Z,13Z,16Z,19Z)/16:0) (SMP27919); Cardiolipin Biosynthesis CL(16:1(9Z)/22:6(4Z,7Z,10Z,13Z,16Z,19Z)/22:6(4Z,7Z,10Z,13Z,16Z,19Z)/16:1(9Z)) (SMP27920); Cardiolipin Biosynthesis CL(16:1(9Z)/22:6(4Z,7Z,10Z,13Z,16Z,19Z)/22:6(4Z,7Z,10Z,13Z,16Z,19Z)/18:0) (SMP27921); Cardiolipin Biosynthesis CL(16:1(9Z)/22:6(4Z,7Z,10Z,13Z,16Z,19Z)/22:6(4Z,7Z,10Z,13Z,16Z,19Z)/18:1(11Z)) (SMP27922); Cardiolipin Biosynthesis CL(16:1(9Z)/22:6(4Z,7Z,10Z,13Z,16Z,19Z)/22:6(4Z,7Z,10Z,13Z,16Z,19Z)/18:1(9Z)) (SMP27923); Cardiolipin Biosynthesis CL(16:1(9Z)/22:6(4Z,7Z,10Z,13Z,16Z,19Z)/22:6(4Z,7Z,10Z,13Z,16Z,19Z)/18:2(9Z,12Z)) (SMP27924); Cardiolipin Biosynthesis CL(16:1(9Z)/22:6(4Z,7Z,10Z,13Z,16Z,19Z)/22:6(4Z,7Z,10Z,13Z,16Z,19Z)/20:4(5Z,8Z,11Z,14Z)) (SMP27925); Cardiolipin Biosynthesis CL(16:1(9Z)/22:6(4Z,7Z,10Z,13Z,16Z,19Z)/22:6(4Z,7Z,10Z,13Z,16Z,19Z)/22:5(4Z,7Z,10Z,13Z,16Z)) (SMP27926); Cardiolipin Biosynthesis CL(16:1(9Z)/22:6(4Z,7Z,10Z,13Z,16Z,19Z)/22:6(4Z,7Z,10Z,13Z,16Z,19Z)/22:5(7Z,10Z,13Z,16Z,19Z)) (SMP27927); Cardiolipin Biosynthesis CL(16:1(9Z)/22:6(4Z,7Z,10Z,13Z,16Z,19Z)/22:6(4Z,7Z,10Z,13Z,16Z,19Z)/22:6(4Z,7Z,10Z,13Z,16Z,19Z)) (SMP27928); Cardiolipin Biosynthesis CL(18:0/16:0/16:1(9Z)/16:0) (SMP27929); Cardiolipin Biosynthesis CL(18:0/16:0/16:1(9Z)/16:1(9Z)) (SMP27930); Cardiolipin Biosynthesis CL(18:0/16:0/16:1(9Z)/18:0) (SMP27931); Cardiolipin Biosynthesis CL(18:0/16:0/18:0/16:0) (SMP27932); Cardiolipin Biosynthesis CL(18:0/16:0/18:0/16:1(9Z)) (SMP27933); Cardiolipin Biosynthesis CL(18:0/16:0/18:0/18:0) (SMP27934); Cardiolipin Biosynthesis CL(18:0/16:0/18:0/18:1(11Z)) (SMP27935); Cardiolipin Biosynthesis CL(18:0/16:0/18:0/18:1(9Z)) (SMP27936); Cardiolipin Biosynthesis CL(18:0/16:0/18:0/18:2(9Z,12Z)) (SMP27937); Cardiolipin Biosynthesis CL(18:0/16:0/18:0/20:4(5Z,8Z,11Z,14Z)) (SMP27938); Cardiolipin Biosynthesis CL(18:0/16:0/18:0/22:5(4Z,7Z,10Z,13Z,16Z)) (SMP27939); Cardiolipin Biosynthesis CL(18:0/16:0/18:0/22:5(7Z,10Z,13Z,16Z,19Z)) (SMP27940); Cardiolipin Biosynthesis CL(18:0/16:0/18:0/22:6(4Z,7Z,10Z,13Z,16Z,19Z)) (SMP27941); Cardiolipin Biosynthesis CL(18:0/16:0/18:1(11Z)/16:0) (SMP27942); Cardiolipin Biosynthesis CL(18:0/16:0/18:1(11Z)/18:0) (SMP27943); Cardiolipin Biosynthesis CL(18:0/16:0/18:1(11Z)/18:1(11Z)) (SMP27944); Cardiolipin Biosynthesis CL(18:0/16:0/18:1(11Z)/18:1(9Z)) (SMP27945); Cardiolipin Biosynthesis CL(18:0/16:0/18:1(9Z)/16:0) (SMP27946); Cardiolipin Biosynthesis CL(18:0/16:0/18:1(9Z)/18:0) (SMP27947); Cardiolipin Biosynthesis CL(18:0/16:0/18:1(9Z)/18:1(11Z)) (SMP27948); Cardiolipin Biosynthesis CL(18:0/16:0/18:1(9Z)/18:1(9Z)) (SMP27949); Cardiolipin Biosynthesis CL(18:0/16:0/18:2(9Z,12Z)/16:0) (SMP27950); Cardiolipin Biosynthesis CL(18:0/16:0/18:2(9Z,12Z)/18:0) (SMP27951); Cardiolipin Biosynthesis CL(18:0/16:0/18:2(9Z,12Z)/18:2(9Z,12Z)) (SMP27952); Cardiolipin Biosynthesis CL(18:0/16:0/20:4(5Z,8Z,11Z,14Z)/16:0) (SMP27953); Cardiolipin Biosynthesis CL(18:0/16:0/20:4(5Z,8Z,11Z,14Z)/18:0) (SMP27954); Cardiolipin Biosynthesis CL(18:0/16:0/20:4(5Z,8Z,11Z,14Z)/20:4(5Z,8Z,11Z,14Z)) (SMP27955); Cardiolipin Biosynthesis CL(18:0/16:0/22:5(4Z,7Z,10Z,13Z,16Z)/16:0) (SMP27956); Cardiolipin Biosynthesis CL(18:0/16:0/22:5(4Z,7Z,10Z,13Z,16Z)/18:0) (SMP27957); Cardiolipin Biosynthesis CL(18:0/16:0/22:5(4Z,7Z,10Z,13Z,16Z)/22:5(4Z,7Z,10Z,13Z,16Z)) (SMP27958); Cardiolipin Biosynthesis CL(18:0/16:0/22:5(4Z,7Z,10Z,13Z,16Z)/22:5(7Z,10Z,13Z,16Z,19Z)) (SMP27959); Cardiolipin Biosynthesis CL(18:0/16:0/22:5(7Z,10Z,13Z,16Z,19Z)/16:0) (SMP27960); Cardiolipin Biosynthesis CL(18:0/16:0/22:5(7Z,10Z,13Z,16Z,19Z)/18:0) (SMP27961); Cardiolipin Biosynthesis CL(18:0/16:0/22:5(7Z,10Z,13Z,16Z,19Z)/22:5(4Z,7Z,10Z,13Z,16Z)) (SMP27962); Cardiolipin Biosynthesis CL(18:0/16:0/22:5(7Z,10Z,13Z,16Z,19Z)/22:5(7Z,10Z,13Z,16Z,19Z)) (SMP27963); Cardiolipin Biosynthesis CL(18:0/16:0/22:6(4Z,7Z,10Z,13Z,16Z,19Z)/16:0) (SMP27964); Cardiolipin Biosynthesis CL(18:0/16:0/22:6(4Z,7Z,10Z,13Z,16Z,19Z)/18:0) (SMP27965); Cardiolipin Biosynthesis CL(18:0/16:0/22:6(4Z,7Z,10Z,13Z,16Z,19Z)/22:6(4Z,7Z,10Z,13Z,16Z,19Z)) (SMP27966); Cardiolipin Biosynthesis CL(18:0/16:1(9Z)/16:1(9Z)/16:0) (SMP27967); Cardiolipin Biosynthesis CL(18:0/16:1(9Z)/16:1(9Z)/16:1(9Z)) (SMP27968); Cardiolipin Biosynthesis CL(18:0/16:1(9Z)/16:1(9Z)/18:0) (SMP27969); Cardiolipin Biosynthesis CL(18:0/16:1(9Z)/16:1(9Z)/18:1(11Z)) (SMP27970); Cardiolipin Biosynthesis CL(18:0/16:1(9Z)/16:1(9Z)/18:1(9Z)) (SMP27971); Cardiolipin Biosynthesis CL(18:0/16:1(9Z)/16:1(9Z)/18:2(9Z,12Z)) (SMP27972); Cardiolipin Biosynthesis CL(18:0/16:1(9Z)/16:1(9Z)/20:4(5Z,8Z,11Z,14Z)) (SMP27973); Cardiolipin Biosynthesis CL(18:0/16:1(9Z)/16:1(9Z)/22:5(4Z,7Z,10Z,13Z,16Z)) (SMP27974); Cardiolipin Biosynthesis CL(18:0/16:1(9Z)/16:1(9Z)/22:5(7Z,10Z,13Z,16Z,19Z)) (SMP27975); Cardiolipin Biosynthesis CL(18:0/16:1(9Z)/16:1(9Z)/22:6(4Z,7Z,10Z,13Z,16Z,19Z)) (SMP27976); Cardiolipin Biosynthesis CL(18:0/16:1(9Z)/18:0/16:1(9Z)) (SMP27977); Cardiolipin Biosynthesis CL(18:0/16:1(9Z)/18:0/18:1(11Z)) (SMP27978); Cardiolipin Biosynthesis CL(18:0/16:1(9Z)/18:0/18:1(9Z)) (SMP27979); Cardiolipin Biosynthesis CL(18:0/16:1(9Z)/18:0/18:2(9Z,12Z)) (SMP27980); Cardiolipin Biosynthesis CL(18:0/16:1(9Z)/18:0/20:4(5Z,8Z,11Z,14Z)) (SMP27981); Cardiolipin Biosynthesis CL(18:0/16:1(9Z)/18:0/22:5(4Z,7Z,10Z,13Z,16Z)) (SMP27982); Cardiolipin Biosynthesis CL(18:0/16:1(9Z)/18:0/22:5(7Z,10Z,13Z,16Z,19Z)) (SMP27983); Cardiolipin Biosynthesis CL(18:0/16:1(9Z)/18:0/22:6(4Z,7Z,10Z,13Z,16Z,19Z)) (SMP27984); Cardiolipin Biosynthesis CL(18:0/16:1(9Z)/18:1(11Z)/16:1(9Z)) (SMP27985); Cardiolipin Biosynthesis CL(18:0/16:1(9Z)/18:1(11Z)/18:0) (SMP27986); Cardiolipin Biosynthesis CL(18:0/16:1(9Z)/18:1(11Z)/18:1(11Z)) (SMP27987); Cardiolipin Biosynthesis CL(18:0/16:1(9Z)/18:1(11Z)/18:1(9Z)) (SMP27988); Cardiolipin Biosynthesis CL(18:0/16:1(9Z)/18:1(9Z)/16:1(9Z)) (SMP27989); Cardiolipin Biosynthesis CL(18:0/16:1(9Z)/18:1(9Z)/18:0) (SMP27990); Cardiolipin Biosynthesis CL(18:0/16:1(9Z)/18:1(9Z)/18:1(11Z)) (SMP27991); Cardiolipin Biosynthesis CL(18:0/16:1(9Z)/18:1(9Z)/18:1(9Z)) (SMP27992); Cardiolipin Biosynthesis CL(18:0/16:1(9Z)/18:2(9Z,12Z)/16:1(9Z)) (SMP27993); Cardiolipin Biosynthesis CL(18:0/16:1(9Z)/18:2(9Z,12Z)/18:0) (SMP27994); Cardiolipin Biosynthesis CL(18:0/16:1(9Z)/18:2(9Z,12Z)/18:2(9Z,12Z)) (SMP27995); Cardiolipin Biosynthesis CL(18:0/16:1(9Z)/20:4(5Z,8Z,11Z,14Z)/16:1(9Z)) (SMP27996); Cardiolipin Biosynthesis CL(18:0/16:1(9Z)/20:4(5Z,8Z,11Z,14Z)/18:0) (SMP27997); Cardiolipin Biosynthesis CL(18:0/16:1(9Z)/20:4(5Z,8Z,11Z,14Z)/20:4(5Z,8Z,11Z,14Z)) (SMP27998); Cardiolipin Biosynthesis CL(18:0/16:1(9Z)/22:5(4Z,7Z,10Z,13Z,16Z)/16:1(9Z)) (SMP27999); Cardiolipin Biosynthesis CL(18:0/16:1(9Z)/22:5(4Z,7Z,10Z,13Z,16Z)/18:0) (SMP28000); Cardiolipin Biosynthesis CL(18:0/16:1(9Z)/22:5(4Z,7Z,10Z,13Z,16Z)/22:5(4Z,7Z,10Z,13Z,16Z)) (SMP28001); Cardiolipin Biosynthesis CL(18:0/16:1(9Z)/22:5(4Z,7Z,10Z,13Z,16Z)/22:5(7Z,10Z,13Z,16Z,19Z)) (SMP28002); Cardiolipin Biosynthesis CL(18:0/16:1(9Z)/22:5(7Z,10Z,13Z,16Z,19Z)/16:1(9Z)) (SMP28003); Cardiolipin Biosynthesis CL(18:0/16:1(9Z)/22:5(7Z,10Z,13Z,16Z,19Z)/18:0) (SMP28004); Cardiolipin Biosynthesis CL(18:0/16:1(9Z)/22:5(7Z,10Z,13Z,16Z,19Z)/22:5(4Z,7Z,10Z,13Z,16Z)) (SMP28005); Cardiolipin Biosynthesis CL(18:0/16:1(9Z)/22:5(7Z,10Z,13Z,16Z,19Z)/22:5(7Z,10Z,13Z,16Z,19Z)) (SMP28006); Cardiolipin Biosynthesis CL(18:0/16:1(9Z)/22:6(4Z,7Z,10Z,13Z,16Z,19Z)/16:1(9Z)) (SMP28007); Cardiolipin Biosynthesis CL(18:0/16:1(9Z)/22:6(4Z,7Z,10Z,13Z,16Z,19Z)/18:0) (SMP28008); Cardiolipin Biosynthesis CL(18:0/16:1(9Z)/22:6(4Z,7Z,10Z,13Z,16Z,19Z)/22:6(4Z,7Z,10Z,13Z,16Z,19Z)) (SMP28009); Cardiolipin Biosynthesis CL(18:0/18:0/16:1(9Z)/16:0) (SMP28010); Cardiolipin Biosynthesis CL(18:0/18:0/16:1(9Z)/16:1(9Z)) (SMP28011); Cardiolipin Biosynthesis CL(18:0/18:0/16:1(9Z)/18:0) (SMP28012); Cardiolipin Biosynthesis CL(18:0/18:0/16:1(9Z)/18:1(11Z)) (SMP28013); Cardiolipin Biosynthesis CL(18:0/18:0/16:1(9Z)/18:1(9Z)) (SMP28014); Cardiolipin Biosynthesis CL(18:0/18:0/16:1(9Z)/18:2(9Z,12Z)) (SMP28015); Cardiolipin Biosynthesis CL(18:0/18:0/16:1(9Z)/20:4(5Z,8Z,11Z,14Z)) (SMP28016); Cardiolipin Biosynthesis CL(18:0/18:0/16:1(9Z)/22:5(4Z,7Z,10Z,13Z,16Z)) (SMP28017); Cardiolipin Biosynthesis CL(18:0/18:0/16:1(9Z)/22:5(7Z,10Z,13Z,16Z,19Z)) (SMP28018); Cardiolipin Biosynthesis CL(18:0/18:0/16:1(9Z)/22:6(4Z,7Z,10Z,13Z,16Z,19Z)) (SMP28019); Cardiolipin Biosynthesis CL(18:0/18:0/18:0/16:1(9Z)) (SMP28020); Cardiolipin Biosynthesis CL(18:0/18:0/18:0/18:0) (SMP28021); Cardiolipin Biosynthesis CL(18:0/18:0/18:0/18:1(11Z)) (SMP28022); Cardiolipin Biosynthesis CL(18:0/18:0/18:0/18:1(9Z)) (SMP28023); Cardiolipin Biosynthesis CL(18:0/18:0/18:0/18:2(9Z,12Z)) (SMP28024); Cardiolipin Biosynthesis CL(18:0/18:0/18:0/20:4(5Z,8Z,11Z,14Z)) (SMP28025); Cardiolipin Biosynthesis CL(18:0/18:0/18:0/22:5(4Z,7Z,10Z,13Z,16Z)) (SMP28026); Cardiolipin Biosynthesis CL(18:0/18:0/18:0/22:5(7Z,10Z,13Z,16Z,19Z)) (SMP28027); Cardiolipin Biosynthesis CL(18:0/18:0/18:0/22:6(4Z,7Z,10Z,13Z,16Z,19Z)) (SMP28028); Cardiolipin Biosynthesis CL(18:0/18:0/18:1(11Z)/16:0) (SMP28029); Cardiolipin Biosynthesis CL(18:0/18:0/18:1(11Z)/16:1(9Z)) (SMP28030); Cardiolipin Biosynthesis CL(18:0/18:0/18:1(11Z)/18:0) (SMP28031); Cardiolipin Biosynthesis CL(18:0/18:0/18:1(11Z)/18:1(11Z)) (SMP28032); Cardiolipin Biosynthesis CL(18:0/18:0/18:1(11Z)/18:1(9Z)) (SMP28033); Cardiolipin Biosynthesis CL(18:0/18:0/18:1(11Z)/18:2(9Z,12Z)) (SMP28034); Cardiolipin Biosynthesis CL(18:0/18:0/18:1(11Z)/20:4(5Z,8Z,11Z,14Z)) (SMP28035); Cardiolipin Biosynthesis CL(18:0/18:0/18:1(11Z)/22:5(4Z,7Z,10Z,13Z,16Z)) (SMP28036); Cardiolipin Biosynthesis CL(18:0/18:0/18:1(11Z)/22:5(7Z,10Z,13Z,16Z,19Z)) (SMP28037); Cardiolipin Biosynthesis CL(18:0/18:0/18:1(11Z)/22:6(4Z,7Z,10Z,13Z,16Z,19Z)) (SMP28038); Cardiolipin Biosynthesis CL(18:0/18:0/18:1(9Z)/16:0) (SMP28039); Cardiolipin Biosynthesis CL(18:0/18:0/18:1(9Z)/16:1(9Z)) (SMP28040); Cardiolipin Biosynthesis CL(18:0/18:0/18:1(9Z)/18:0) (SMP28041); Cardiolipin Biosynthesis CL(18:0/18:0/18:1(9Z)/18:1(11Z)) (SMP28042); Cardiolipin Biosynthesis CL(18:0/18:0/18:1(9Z)/18:1(9Z)) (SMP28043); Cardiolipin Biosynthesis CL(18:0/18:0/18:1(9Z)/18:2(9Z,12Z)) (SMP28044); Cardiolipin Biosynthesis CL(18:0/18:0/18:1(9Z)/20:4(5Z,8Z,11Z,14Z)) (SMP28045); Cardiolipin Biosynthesis CL(18:0/18:0/18:1(9Z)/22:5(4Z,7Z,10Z,13Z,16Z)) (SMP28046); Cardiolipin Biosynthesis CL(18:0/18:0/18:1(9Z)/22:5(7Z,10Z,13Z,16Z,19Z)) (SMP28047); Cardiolipin Biosynthesis CL(18:0/18:0/18:1(9Z)/22:6(4Z,7Z,10Z,13Z,16Z,19Z)) (SMP28048); Cardiolipin Biosynthesis CL(18:0/18:0/18:2(9Z,12Z)/16:0) (SMP28049); Cardiolipin Biosynthesis CL(18:0/18:0/18:2(9Z,12Z)/16:1(9Z)) (SMP28050); Cardiolipin Biosynthesis CL(18:0/18:0/18:2(9Z,12Z)/18:0) (SMP28051); Cardiolipin Biosynthesis CL(18:0/18:0/18:2(9Z,12Z)/18:1(11Z)) (SMP28052); Cardiolipin Biosynthesis CL(18:0/18:0/18:2(9Z,12Z)/18:1(9Z)) (SMP28053); Cardiolipin Biosynthesis CL(18:0/18:0/18:2(9Z,12Z)/18:2(9Z,12Z)) (SMP28054); Cardiolipin Biosynthesis CL(18:0/18:0/18:2(9Z,12Z)/20:4(5Z,8Z,11Z,14Z)) (SMP28055); Cardiolipin Biosynthesis CL(18:0/18:0/18:2(9Z,12Z)/22:5(4Z,7Z,10Z,13Z,16Z)) (SMP28056); Cardiolipin Biosynthesis CL(18:0/18:0/18:2(9Z,12Z)/22:5(7Z,10Z,13Z,16Z,19Z)) (SMP28057); Cardiolipin Biosynthesis CL(18:0/18:0/18:2(9Z,12Z)/22:6(4Z,7Z,10Z,13Z,16Z,19Z)) (SMP28058); Cardiolipin Biosynthesis CL(18:0/18:0/20:4(5Z,8Z,11Z,14Z)/16:0) (SMP28059); Cardiolipin Biosynthesis CL(18:0/18:0/20:4(5Z,8Z,11Z,14Z)/16:1(9Z)) (SMP28060); Cardiolipin Biosynthesis CL(18:0/18:0/20:4(5Z,8Z,11Z,14Z)/18:0) (SMP28061); Cardiolipin Biosynthesis CL(18:0/18:0/20:4(5Z,8Z,11Z,14Z)/18:1(11Z)) (SMP28062); Cardiolipin Biosynthesis CL(18:0/18:0/20:4(5Z,8Z,11Z,14Z)/18:1(9Z)) (SMP28063); Cardiolipin Biosynthesis CL(18:0/18:0/20:4(5Z,8Z,11Z,14Z)/18:2(9Z,12Z)) (SMP28064); Cardiolipin Biosynthesis CL(18:0/18:0/20:4(5Z,8Z,11Z,14Z)/20:4(5Z,8Z,11Z,14Z)) (SMP28065); Cardiolipin Biosynthesis CL(18:0/18:0/20:4(5Z,8Z,11Z,14Z)/22:5(4Z,7Z,10Z,13Z,16Z)) (SMP28066); Cardiolipin Biosynthesis CL(18:0/18:0/20:4(5Z,8Z,11Z,14Z)/22:5(7Z,10Z,13Z,16Z,19Z)) (SMP28067); Cardiolipin Biosynthesis CL(18:0/18:0/20:4(5Z,8Z,11Z,14Z)/22:6(4Z,7Z,10Z,13Z,16Z,19Z)) (SMP28068); Cardiolipin Biosynthesis CL(18:0/18:0/22:5(4Z,7Z,10Z,13Z,16Z)/16:0) (SMP28069); Cardiolipin Biosynthesis CL(18:0/18:0/22:5(4Z,7Z,10Z,13Z,16Z)/16:1(9Z)) (SMP28070); Cardiolipin Biosynthesis CL(18:0/18:0/22:5(4Z,7Z,10Z,13Z,16Z)/18:0) (SMP28071); Cardiolipin Biosynthesis CL(18:0/18:0/22:5(4Z,7Z,10Z,13Z,16Z)/18:1(11Z)) (SMP28072); Cardiolipin Biosynthesis CL(18:0/18:0/22:5(4Z,7Z,10Z,13Z,16Z)/18:1(9Z)) (SMP28073); Cardiolipin Biosynthesis CL(18:0/18:0/22:5(4Z,7Z,10Z,13Z,16Z)/18:2(9Z,12Z)) (SMP28074); Cardiolipin Biosynthesis CL(18:0/18:0/22:5(4Z,7Z,10Z,13Z,16Z)/20:4(5Z,8Z,11Z,14Z)) (SMP28075); Cardiolipin Biosynthesis CL(18:0/18:0/22:5(4Z,7Z,10Z,13Z,16Z)/22:5(4Z,7Z,10Z,13Z,16Z)) (SMP28076); Cardiolipin Biosynthesis CL(18:0/18:0/22:5(4Z,7Z,10Z,13Z,16Z)/22:5(7Z,10Z,13Z,16Z,19Z)) (SMP28077); Cardiolipin Biosynthesis CL(18:0/18:0/22:5(4Z,7Z,10Z,13Z,16Z)/22:6(4Z,7Z,10Z,13Z,16Z,19Z)) (SMP28078); Cardiolipin Biosynthesis CL(18:0/18:0/22:5(7Z,10Z,13Z,16Z,19Z)/16:0) (SMP28079); Cardiolipin Biosynthesis CL(18:0/18:0/22:5(7Z,10Z,13Z,16Z,19Z)/16:1(9Z)) (SMP28080); Cardiolipin Biosynthesis CL(18:0/18:0/22:5(7Z,10Z,13Z,16Z,19Z)/18:0) (SMP28081); Cardiolipin Biosynthesis CL(18:0/18:0/22:5(7Z,10Z,13Z,16Z,19Z)/18:1(11Z)) (SMP28082); Cardiolipin Biosynthesis CL(18:0/18:0/22:5(7Z,10Z,13Z,16Z,19Z)/18:1(9Z)) (SMP28083); Cardiolipin Biosynthesis CL(18:0/18:0/22:5(7Z,10Z,13Z,16Z,19Z)/18:2(9Z,12Z)) (SMP28084); Cardiolipin Biosynthesis CL(18:0/18:0/22:5(7Z,10Z,13Z,16Z,19Z)/20:4(5Z,8Z,11Z,14Z)) (SMP28085); Cardiolipin Biosynthesis CL(18:0/18:0/22:5(7Z,10Z,13Z,16Z,19Z)/22:5(4Z,7Z,10Z,13Z,16Z)) (SMP28086); Cardiolipin Biosynthesis CL(18:0/18:0/22:5(7Z,10Z,13Z,16Z,19Z)/22:5(7Z,10Z,13Z,16Z,19Z)) (SMP28087); Cardiolipin Biosynthesis CL(18:0/18:0/22:5(7Z,10Z,13Z,16Z,19Z)/22:6(4Z,7Z,10Z,13Z,16Z,19Z)) (SMP28088); Cardiolipin Biosynthesis CL(18:0/18:0/22:6(4Z,7Z,10Z,13Z,16Z,19Z)/16:0) (SMP28089); Cardiolipin Biosynthesis CL(18:0/18:0/22:6(4Z,7Z,10Z,13Z,16Z,19Z)/16:1(9Z)) (SMP28090); Cardiolipin Biosynthesis CL(18:0/18:0/22:6(4Z,7Z,10Z,13Z,16Z,19Z)/18:0) (SMP28091); Cardiolipin Biosynthesis CL(18:0/18:0/22:6(4Z,7Z,10Z,13Z,16Z,19Z)/18:1(11Z)) (SMP28092); Cardiolipin Biosynthesis CL(18:0/18:0/22:6(4Z,7Z,10Z,13Z,16Z,19Z)/18:1(9Z)) (SMP28093); Cardiolipin Biosynthesis CL(18:0/18:0/22:6(4Z,7Z,10Z,13Z,16Z,19Z)/18:2(9Z,12Z)) (SMP28094); Cardiolipin Biosynthesis CL(18:0/18:0/22:6(4Z,7Z,10Z,13Z,16Z,19Z)/20:4(5Z,8Z,11Z,14Z)) (SMP28095); Cardiolipin Biosynthesis CL(18:0/18:0/22:6(4Z,7Z,10Z,13Z,16Z,19Z)/22:5(4Z,7Z,10Z,13Z,16Z)) (SMP28096); Cardiolipin Biosynthesis CL(18:0/18:0/22:6(4Z,7Z,10Z,13Z,16Z,19Z)/22:5(7Z,10Z,13Z,16Z,19Z)) (SMP28097); Cardiolipin Biosynthesis CL(18:0/18:0/22:6(4Z,7Z,10Z,13Z,16Z,19Z)/22:6(4Z,7Z,10Z,13Z,16Z,19Z)) (SMP28098); Cardiolipin Biosynthesis CL(18:0/18:1(11Z)/16:1(9Z)/16:1(9Z)) (SMP28099); Cardiolipin Biosynthesis CL(18:0/18:1(11Z)/16:1(9Z)/18:0) (SMP28100); Cardiolipin Biosynthesis CL(18:0/18:1(11Z)/16:1(9Z)/18:1(11Z)) (SMP28101); Cardiolipin Biosynthesis CL(18:0/18:1(11Z)/16:1(9Z)/18:1(9Z)) (SMP28102); Cardiolipin Biosynthesis CL(18:0/18:1(11Z)/18:0/18:1(11Z)) (SMP28103); Cardiolipin Biosynthesis CL(18:0/18:1(11Z)/18:0/18:1(9Z)) (SMP28104); Cardiolipin Biosynthesis CL(18:0/18:1(11Z)/18:0/18:2(9Z,12Z)) (SMP28105); Cardiolipin Biosynthesis CL(18:0/18:1(11Z)/18:0/20:4(5Z,8Z,11Z,14Z)) (SMP28106); Cardiolipin Biosynthesis CL(18:0/18:1(11Z)/18:0/22:5(4Z,7Z,10Z,13Z,16Z)) (SMP28107); Cardiolipin Biosynthesis CL(18:0/18:1(11Z)/18:0/22:5(7Z,10Z,13Z,16Z,19Z)) (SMP28108); Cardiolipin Biosynthesis CL(18:0/18:1(11Z)/18:0/22:6(4Z,7Z,10Z,13Z,16Z,19Z)) (SMP28109); Cardiolipin Biosynthesis CL(18:0/18:1(11Z)/18:1(11Z)/16:0) (SMP28110); Cardiolipin Biosynthesis CL(18:0/18:1(11Z)/18:1(11Z)/16:1(9Z)) (SMP28111); Cardiolipin Biosynthesis CL(18:0/18:1(11Z)/18:1(11Z)/18:0) (SMP28112); Cardiolipin Biosynthesis CL(18:0/18:1(11Z)/18:1(11Z)/18:1(11Z)) (SMP28113); Cardiolipin Biosynthesis CL(18:0/18:1(11Z)/18:1(11Z)/18:1(9Z)) (SMP28114); Cardiolipin Biosynthesis CL(18:0/18:1(11Z)/18:1(11Z)/18:2(9Z,12Z)) (SMP28115); Cardiolipin Biosynthesis CL(18:0/18:1(11Z)/18:1(11Z)/20:4(5Z,8Z,11Z,14Z)) (SMP28116); Cardiolipin Biosynthesis CL(18:0/18:1(11Z)/18:1(11Z)/22:5(4Z,7Z,10Z,13Z,16Z)) (SMP28117); Cardiolipin Biosynthesis CL(18:0/18:1(11Z)/18:1(11Z)/22:5(7Z,10Z,13Z,16Z,19Z)) (SMP28118); Cardiolipin Biosynthesis CL(18:0/18:1(11Z)/18:1(11Z)/22:6(4Z,7Z,10Z,13Z,16Z,19Z)) (SMP28119); Cardiolipin Biosynthesis CL(18:0/18:1(11Z)/18:1(9Z)/16:0) (SMP28120); Cardiolipin Biosynthesis CL(18:0/18:1(11Z)/18:1(9Z)/16:1(9Z)) (SMP28121); Cardiolipin Biosynthesis CL(18:0/18:1(11Z)/18:1(9Z)/18:0) (SMP28122); Cardiolipin Biosynthesis CL(18:0/18:1(11Z)/18:1(9Z)/18:1(11Z)) (SMP28123); Cardiolipin Biosynthesis CL(18:0/18:1(11Z)/18:1(9Z)/18:1(9Z)) (SMP28124); Cardiolipin Biosynthesis CL(18:0/18:1(11Z)/18:1(9Z)/18:2(9Z,12Z)) (SMP28125); Cardiolipin Biosynthesis CL(18:0/18:1(11Z)/18:1(9Z)/20:4(5Z,8Z,11Z,14Z)) (SMP28126); Cardiolipin Biosynthesis CL(18:0/18:1(11Z)/18:1(9Z)/22:5(4Z,7Z,10Z,13Z,16Z)) (SMP28127); Cardiolipin Biosynthesis CL(18:0/18:1(11Z)/18:1(9Z)/22:5(7Z,10Z,13Z,16Z,19Z)) (SMP28128); Cardiolipin Biosynthesis CL(18:0/18:1(11Z)/18:1(9Z)/22:6(4Z,7Z,10Z,13Z,16Z,19Z)) (SMP28129); Cardiolipin Biosynthesis CL(18:0/18:1(11Z)/18:2(9Z,12Z)/18:0) (SMP28130); Cardiolipin Biosynthesis CL(18:0/18:1(11Z)/18:2(9Z,12Z)/18:1(11Z)) (SMP28131); Cardiolipin Biosynthesis CL(18:0/18:1(11Z)/18:2(9Z,12Z)/18:1(9Z)) (SMP28132); Cardiolipin Biosynthesis CL(18:0/18:1(11Z)/18:2(9Z,12Z)/18:2(9Z,12Z)) (SMP28133); Cardiolipin Biosynthesis CL(18:0/18:1(11Z)/20:4(5Z,8Z,11Z,14Z)/18:0) (SMP28134); Cardiolipin Biosynthesis CL(18:0/18:1(11Z)/20:4(5Z,8Z,11Z,14Z)/18:1(11Z)) (SMP28135); Cardiolipin Biosynthesis CL(18:0/18:1(11Z)/20:4(5Z,8Z,11Z,14Z)/18:1(9Z)) (SMP28136); Cardiolipin Biosynthesis CL(18:0/18:1(11Z)/20:4(5Z,8Z,11Z,14Z)/20:4(5Z,8Z,11Z,14Z)) (SMP28137); Cardiolipin Biosynthesis CL(18:0/18:1(11Z)/22:5(4Z,7Z,10Z,13Z,16Z)/18:0) (SMP28138); Cardiolipin Biosynthesis CL(18:0/18:1(11Z)/22:5(4Z,7Z,10Z,13Z,16Z)/18:1(11Z)) (SMP28139); Cardiolipin Biosynthesis CL(18:0/18:1(11Z)/22:5(4Z,7Z,10Z,13Z,16Z)/18:1(9Z)) (SMP28140); Cardiolipin Biosynthesis CL(18:0/18:1(11Z)/22:5(4Z,7Z,10Z,13Z,16Z)/22:5(4Z,7Z,10Z,13Z,16Z)) (SMP28141); Cardiolipin Biosynthesis CL(18:0/18:1(11Z)/22:5(4Z,7Z,10Z,13Z,16Z)/22:5(7Z,10Z,13Z,16Z,19Z)) (SMP28142); Cardiolipin Biosynthesis CL(18:0/18:1(11Z)/22:5(7Z,10Z,13Z,16Z,19Z)/18:0) (SMP28143); Cardiolipin Biosynthesis CL(18:0/18:1(11Z)/22:5(7Z,10Z,13Z,16Z,19Z)/18:1(11Z)) (SMP28144); Cardiolipin Biosynthesis CL(18:0/18:1(11Z)/22:5(7Z,10Z,13Z,16Z,19Z)/18:1(9Z)) (SMP28145); Cardiolipin Biosynthesis CL(18:0/18:1(11Z)/22:5(7Z,10Z,13Z,16Z,19Z)/22:5(4Z,7Z,10Z,13Z,16Z)) (SMP28146); Cardiolipin Biosynthesis CL(18:0/18:1(11Z)/22:5(7Z,10Z,13Z,16Z,19Z)/22:5(7Z,10Z,13Z,16Z,19Z)) (SMP28147); Cardiolipin Biosynthesis CL(18:0/18:1(11Z)/22:6(4Z,7Z,10Z,13Z,16Z,19Z)/18:0) (SMP28148); Cardiolipin Biosynthesis CL(18:0/18:1(11Z)/22:6(4Z,7Z,10Z,13Z,16Z,19Z)/18:1(11Z)) (SMP28149); Cardiolipin Biosynthesis CL(18:0/18:1(11Z)/22:6(4Z,7Z,10Z,13Z,16Z,19Z)/18:1(9Z)) (SMP28150); Cardiolipin Biosynthesis CL(18:0/18:1(11Z)/22:6(4Z,7Z,10Z,13Z,16Z,19Z)/22:6(4Z,7Z,10Z,13Z,16Z,19Z)) (SMP28151); Cardiolipin Biosynthesis CL(18:0/18:1(9Z)/16:1(9Z)/16:1(9Z)) (SMP28152); Cardiolipin Biosynthesis CL(18:0/18:1(9Z)/16:1(9Z)/18:0) (SMP28153); Cardiolipin Biosynthesis CL(18:0/18:1(9Z)/16:1(9Z)/18:1(11Z)) (SMP28154); Cardiolipin Biosynthesis CL(18:0/18:1(9Z)/16:1(9Z)/18:1(9Z)) (SMP28155); Cardiolipin Biosynthesis CL(18:0/18:1(9Z)/18:0/18:1(9Z)) (SMP28156); Cardiolipin Biosynthesis CL(18:0/18:1(9Z)/18:0/18:2(9Z,12Z)) (SMP28157); Cardiolipin Biosynthesis CL(18:0/18:1(9Z)/18:0/20:4(5Z,8Z,11Z,14Z)) (SMP28158); Cardiolipin Biosynthesis CL(18:0/18:1(9Z)/18:0/22:5(4Z,7Z,10Z,13Z,16Z)) (SMP28159); Cardiolipin Biosynthesis CL(18:0/18:1(9Z)/18:0/22:5(7Z,10Z,13Z,16Z,19Z)) (SMP28160); Cardiolipin Biosynthesis CL(18:0/18:1(9Z)/18:0/22:6(4Z,7Z,10Z,13Z,16Z,19Z)) (SMP28161); Cardiolipin Biosynthesis CL(18:0/18:1(9Z)/18:1(11Z)/16:0) (SMP28162); Cardiolipin Biosynthesis CL(18:0/18:1(9Z)/18:1(11Z)/16:1(9Z)) (SMP28163); Cardiolipin Biosynthesis CL(18:0/18:1(9Z)/18:1(11Z)/18:0) (SMP28164); Cardiolipin Biosynthesis CL(18:0/18:1(9Z)/18:1(11Z)/18:1(11Z)) (SMP28165); Cardiolipin Biosynthesis CL(18:0/18:1(9Z)/18:1(11Z)/18:1(9Z)) (SMP28166); Cardiolipin Biosynthesis CL(18:0/18:1(9Z)/18:1(11Z)/18:2(9Z,12Z)) (SMP28167); Cardiolipin Biosynthesis CL(18:0/18:1(9Z)/18:1(11Z)/20:4(5Z,8Z,11Z,14Z)) (SMP28168); Cardiolipin Biosynthesis CL(18:0/18:1(9Z)/18:1(11Z)/22:5(4Z,7Z,10Z,13Z,16Z)) (SMP28169); Cardiolipin Biosynthesis CL(18:0/18:1(9Z)/18:1(11Z)/22:5(7Z,10Z,13Z,16Z,19Z)) (SMP28170); Cardiolipin Biosynthesis CL(18:0/18:1(9Z)/18:1(11Z)/22:6(4Z,7Z,10Z,13Z,16Z,19Z)) (SMP28171); Cardiolipin Biosynthesis CL(18:0/18:1(9Z)/18:1(9Z)/16:0) (SMP28172); Cardiolipin Biosynthesis CL(18:0/18:1(9Z)/18:1(9Z)/16:1(9Z)) (SMP28173); Cardiolipin Biosynthesis CL(18:0/18:1(9Z)/18:1(9Z)/18:0) (SMP28174); Cardiolipin Biosynthesis CL(18:0/18:1(9Z)/18:1(9Z)/18:1(11Z)) (SMP28175); Cardiolipin Biosynthesis CL(18:0/18:1(9Z)/18:1(9Z)/18:1(9Z)) (SMP28176); Cardiolipin Biosynthesis CL(18:0/18:1(9Z)/18:1(9Z)/18:2(9Z,12Z)) (SMP28177); Cardiolipin Biosynthesis CL(18:0/18:1(9Z)/18:1(9Z)/20:4(5Z,8Z,11Z,14Z)) (SMP28178); Cardiolipin Biosynthesis CL(18:0/18:1(9Z)/18:1(9Z)/22:5(4Z,7Z,10Z,13Z,16Z)) (SMP28179); Cardiolipin Biosynthesis CL(18:0/18:1(9Z)/18:1(9Z)/22:5(7Z,10Z,13Z,16Z,19Z)) (SMP28180); Cardiolipin Biosynthesis CL(18:0/18:1(9Z)/18:1(9Z)/22:6(4Z,7Z,10Z,13Z,16Z,19Z)) (SMP28181); Cardiolipin Biosynthesis CL(18:0/18:1(9Z)/18:2(9Z,12Z)/18:0) (SMP28182); Cardiolipin Biosynthesis CL(18:0/18:1(9Z)/18:2(9Z,12Z)/18:1(11Z)) (SMP28183); Cardiolipin Biosynthesis CL(18:0/18:1(9Z)/18:2(9Z,12Z)/18:1(9Z)) (SMP28184); Cardiolipin Biosynthesis CL(18:0/18:1(9Z)/18:2(9Z,12Z)/18:2(9Z,12Z)) (SMP28185); Cardiolipin Biosynthesis CL(18:0/18:1(9Z)/20:4(5Z,8Z,11Z,14Z)/18:0) (SMP28186); Cardiolipin Biosynthesis CL(18:0/18:1(9Z)/20:4(5Z,8Z,11Z,14Z)/18:1(11Z)) (SMP28187); Cardiolipin Biosynthesis CL(18:0/18:1(9Z)/20:4(5Z,8Z,11Z,14Z)/18:1(9Z)) (SMP28188); Cardiolipin Biosynthesis CL(18:0/18:1(9Z)/20:4(5Z,8Z,11Z,14Z)/20:4(5Z,8Z,11Z,14Z)) (SMP28189); Cardiolipin Biosynthesis CL(18:0/18:1(9Z)/22:5(4Z,7Z,10Z,13Z,16Z)/18:0) (SMP28190); Cardiolipin Biosynthesis CL(18:0/18:1(9Z)/22:5(4Z,7Z,10Z,13Z,16Z)/18:1(11Z)) (SMP28191); Cardiolipin Biosynthesis CL(18:0/18:1(9Z)/22:5(4Z,7Z,10Z,13Z,16Z)/18:1(9Z)) (SMP28192)